137 (SBRG/bigg_models): Alternate Carbon source
Organism: an organism or community that the file does not name
3 reactions and 5 genes.

- Phosphoenolpyruvate [cytosol] + D Galactosamine [periplasm] => Pyruvate [cytosol] + D Galactosamine 6 phosphate [cytosol]. D Galactosamine transport via PEPPyr  periplasm, encoded by ECNA114_3218 and ECNA114_3222 and ECNA114_3223 and ECNA114_3224.
- H2O + D Galactosamine 6 phosphate => D Tagatose 6 phosphate + Ammonium in the cytosol. N Acetyl D Galactosamine 6 phosphate isomerase (EC 3.5.99, 5.3.1.-), encoded by ECNA114_3225.
- H2O + N Acetyl D galactosamine 6 phosphate => Ammonium + D Galactosamine 6 phosphate in the cytosol. D Galactosamine 6 phosphate isomerase, encoded by ECNA114_3225.

Genes: ECNA114_3225, ECNA114_3218, ECNA114_3222, ECNA114_3223, ECNA114_3224